One subsystem of AGORA2 Enterococcus faecium E1623, a genome-scale metabolic model of Enterococcus faecium E1623, version 2.01: 158 reactions and 191 genes (part 1 of 2).

1. 1,2 diacylglycerol transport (extracellular to cytoplasm, n-C18:0)
   1,2-Diacyl-sn-glycerol (dioctadecanoyl, n-C18:0) [extracellular space] -> 1,2-Diacyl-sn-glycerol (dioctadecanoyl, n-C18:0) [cytosol]

2. 1,5-Diaminopentane (cadaverine) export
   1,5-Diaminopentane [cytosol] -> 1,5-Diaminopentane [extracellular space]

3. 2-Oxobutanoate transport via proton symport, reversible
   2-Oxobutanoate [extracellular space] + H+ [extracellular space] <-> 2-Oxobutanoate [cytosol] + H+ [cytosol]

4. Acetaldehyde Reversible Transport
   Acetaldehyde [extracellular space] <-> Acetaldehyde [cytosol]
   MetaNetX MNXR95212

5. N-acetylglucosamine transport via proton symport irreversible
   N-acetyl-D-glucosamine [extracellular space] + H+ [extracellular space] -> N-acetyl-D-glucosamine [cytosol] + H+ [cytosol]

6. N-Acetyl-D-glucosamine transport via PEP:Pyr PTS, EC 2.7.1.69
   N-acetyl-D-glucosamine [extracellular space] + Phosphoenolpyruvate [cytosol] -> N-acetyl-D-glucosamine 6-phosphate(2-) [cytosol] + Pyruvate [cytosol]
   Genes: OIO_RS16420 and (OIO_RS08180 or OIO_RS14400 or OIO_RS17905) and (OIO_RS08180 or OIO_RS17905 or OIO_RS14400) and unknown gene
   MetaNetX MNXR81468

7. R acetoin diffusion
   (R)-Acetoin [extracellular space] <-> (R)-Acetoin [cytosol]

8. acetate transporter
   Acetate [extracellular space] <-> Acetate [cytosol]

9. Adenosine Transport Cnt3
   Adenosine [extracellular space] + H+ [extracellular space] <-> Adenosine [cytosol] + H+ [cytosol]
   MetaNetX MNXR491

10. Adenosylcobalamin transport via ABC system
   Adenosylcobalamin [extracellular space] + ATP [cytosol] + H2O [cytosol] -> Adenosylcobalamin [cytosol] + ADP [cytosol] + H+ [cytosol] + phosphate [cytosol]
   Genes: 1138906.3.807_58.peg
   MetaNetX MNXR79875

11. L-alanyl-L-aspartate transport via ABC system
   L-alanyl-L-aspartate [extracellular space] + ATP [cytosol] + H2O [cytosol] -> ADP [cytosol] + L-alanyl-L-aspartate [cytosol] + H+ [cytosol] + phosphate [cytosol]
   Genes: (OIO_RS14715 or OIO_RS18925 or OIO_RS10995) or (OIO_RS11005 or OIO_RS14725) or (OIO_RS10990 or OIO_RS14720) or (OIO_RS18380 or OIO_RS11010 or OIO_RS14740)
   MetaNetX MNXR66728

12. L-alanyl-L-glutamine transport via ABC system
   L-alanyl-L-glutamine [extracellular space] + ATP [cytosol] + H2O [cytosol] -> ADP [cytosol] + L-alanyl-L-glutamine [cytosol] + H+ [cytosol] + phosphate [cytosol]
   Genes: (OIO_RS18925 or OIO_RS14715 or OIO_RS10995) or (OIO_RS11005 or OIO_RS14725) or (OIO_RS10990 or OIO_RS14720) or (OIO_RS18380 or OIO_RS11010 or OIO_RS14740)
   MetaNetX MNXR66733

13. L-alanyl-L-glutamate transport via ABC system
   L-alanyl-L-glutamate [extracellular space] + ATP [cytosol] + H2O [cytosol] -> ADP [cytosol] + L-alanyl-L-glutamate [cytosol] + H+ [cytosol] + phosphate [cytosol]
   Genes: (OIO_RS10995 or OIO_RS14715 or OIO_RS18925) or (OIO_RS14725 or OIO_RS11005) or (OIO_RS10990 or OIO_RS14720) or (OIO_RS11010 or OIO_RS18380 or OIO_RS14740)
   MetaNetX MNXR27782

14. L-alanylglycine transport via ABC system
   L-alanylglycine [extracellular space] + ATP [cytosol] + H2O [cytosol] -> ADP [cytosol] + L-alanylglycine [cytosol] + H+ [cytosol] + phosphate [cytosol]
   Genes: (OIO_RS10995 or OIO_RS14715 or OIO_RS18925) or (OIO_RS14725 or OIO_RS11005) or (OIO_RS14720 or OIO_RS10990) or (OIO_RS18380 or OIO_RS11010 or OIO_RS14740)
   MetaNetX MNXR66734

15. L-alanyl-L-histidine transport via ABC system
   L-alanyl-L-histidine [extracellular space] + ATP [cytosol] + H2O [cytosol] -> ADP [cytosol] + L-alanyl-L-histidine [cytosol] + H+ [cytosol] + phosphate [cytosol]
   Genes: (OIO_RS18925 or OIO_RS14715 or OIO_RS10995) or (OIO_RS14725 or OIO_RS11005) or (OIO_RS14720 or OIO_RS10990) or (OIO_RS11010 or OIO_RS18380 or OIO_RS14740)
   MetaNetX MNXR66735

16. L-alanyl-L-leucine transport via ABC system
   L-alanyl-L-leucine [extracellular space] + ATP [cytosol] + H2O [cytosol] -> ADP [cytosol] + L-alanyl-L-leucine [cytosol] + H+ [cytosol] + phosphate [cytosol]
   Genes: (OIO_RS18925 or OIO_RS14715 or OIO_RS10995) or (OIO_RS11005 or OIO_RS14725) or (OIO_RS14720 or OIO_RS10990) or (OIO_RS14740 or OIO_RS18380 or OIO_RS11010)
   MetaNetX MNXR66736

17. Transport of Alanine via Pat4
   L-alanine [extracellular space] <-> L-alanine [cytosol]
   Genes: 1138906.3.47.peg or 1138906.3.1001.peg or 1138906.3.1140.peg

18. L-alanyl-L-threonine transport via ABC system
   L-alanyl-L-threonine [extracellular space] + ATP [cytosol] + H2O [cytosol] -> ADP [cytosol] + L-alanyl-L-threonine [cytosol] + H+ [cytosol] + phosphate [cytosol]
   Genes: (OIO_RS10995 or OIO_RS14715 or OIO_RS18925) or (OIO_RS14725 or OIO_RS11005) or (OIO_RS14720 or OIO_RS10990) or (OIO_RS14740 or OIO_RS11010 or OIO_RS18380)
   MetaNetX MNXR79909

19. arbutin transport via PEP:Pyr PTS
   Arbutin [extracellular space] + Phosphoenolpyruvate [cytosol] -> Arbutin 6-phosphate [cytosol] + Pyruvate [cytosol]
   Genes: OIO_RS16420 and (OIO_RS06310 or OIO_RS12025 or OIO_RS17400 or OIO_RS07380) and (OIO_RS06310 or OIO_RS12025 or OIO_RS17400 or OIO_RS07380) and (OIO_RS06310 or OIO_RS12025 or OIO_RS17400 or OIO_RS07380) and unknown gene
   MetaNetX MNXR27756

20. L-arabinose transport via ABC system, EC 3.6.3.17
   L-arabinose [extracellular space] + ATP [cytosol] + H2O [cytosol] -> ADP [cytosol] + L-arabinose [cytosol] + H+ [cytosol] + phosphate [cytosol]
   Genes: (OIO_RS15880 and OIO_RS15875 and OIO_RS15870) or OIO_RS14665 or OIO_RS13375 or OIO_RS13370 or OIO_RS13365
   MetaNetX MNXR774

21. L-arabinose transport via proton symport
   L-arabinose [extracellular space] + H+ [extracellular space] <-> L-arabinose [cytosol] + H+ [cytosol]
   Genes: OIO_RS15035
   MetaNetX MNXR775

22. L arginine transport in via proton symport
   L-arginine [extracellular space] + H+ [extracellular space] -> L-arginine [cytosol] + H+ [cytosol]
   MetaNetX MNXR786

23. Y+Lat2 Utilized Transport
   L-arginine [extracellular space] + Ornithine [cytosol] <-> L-arginine [cytosol] + Ornithine [extracellular space]
   Genes: 1138906.3.1564.peg or 1138906.3.2684.peg or 1138906.3.57.peg
   MetaNetX MNXR30738

24. arsenobetaine transport in via ABC system
   Arsenobetaine [extracellular space] + ATP [cytosol] + H2O [cytosol] -> ADP [cytosol] + Arsenobetaine [cytosol] + H+ [cytosol] + phosphate [cytosol]
   Genes: (OIO_RS15240 or OIO_RS10235) and OIO_RS15245 and (OIO_RS15240 or OIO_RS10235)
   MetaNetX MNXR79898

25. Biotin transport via ABC system
   ATP [cytosol] + Biotin [extracellular space] + H2O [cytosol] -> ADP [cytosol] + Biotin [cytosol] + H+ [cytosol] + phosphate [cytosol]
   Genes: 1138906.3.979_16.peg
   MetaNetX MNXR27598

26. Calcium transport via proton antiport, irreversible
   calcium(2+) [extracellular space] + H+ [cytosol] -> calcium(2+) [cytosol] + H+ [extracellular space]
   MetaNetX MNXR1036

27. cadmium transport out via ABC system, EC 3.6.3.3, 3.6.3.46
   ATP [cytosol] + Cadmium [cytosol] + H2O [cytosol] -> ADP [cytosol] + Cadmium [extracellular space] + H+ [cytosol] + phosphate [cytosol]
   Genes: OIO_RS19090 or OIO_RS10355 or OIO_RS07650 or OIO_RS16280 or OIO_RS07675 or OIO_RS13225 or OIO_RS19655 or OIO_RS10360 or OIO_RS19645 or OIO_RS10340 or OIO_RS07680
   MetaNetX MNXR19981

28. cadmium transport out via antiport, reversible
   Cadmium [cytosol] + H+ [extracellular space] + potassium [extracellular space] <-> Cadmium [extracellular space] + H+ [cytosol] + potassium [cytosol]
   Genes: OIO_RS16515
   MetaNetX MNXR79902

29. potassium transport via uniport reversible (facilitated diffusion)
   potassium [extracellular space] <-> potassium [cytosol]
   MetaNetX MNXR3189

30. potassium proton antiporter irreversible
   H+ [extracellular space] + potassium [cytosol] -> H+ [cytosol] + potassium [extracellular space]
   Genes: (OIO_RS14890 or OIO_RS06930) or OIO_RS16535

31. Zinc transport out via antiport
   H+ [extracellular space] + potassium [extracellular space] + Zinc [cytosol] <-> H+ [cytosol] + potassium [cytosol] + Zinc [extracellular space]
   Genes: OIO_RS16515
   MetaNetX MNXR27629

32. zinc transport via ABC system, EC 3.6.3.5
   ATP [cytosol] + H2O [cytosol] + Zinc [extracellular space] -> ADP [cytosol] + H+ [cytosol] + phosphate [cytosol] + Zinc [cytosol]
   Genes: OIO_RS17705 and OIO_RS17700 and OIO_RS17710
   MetaNetX MNXR5385

33. cellobiose transport via PEPPyr PTS
   cellobiose [extracellular space] + Phosphoenolpyruvate [cytosol] -> 6-Phospho-beta-D-glucosyl-(1,4)-D-glucose [cytosol] + Pyruvate [cytosol]
   Genes: ((OIO_RS15130 or OIO_RS16750 or OIO_RS15905 or OIO_RS11805 or OIO_RS11825 or OIO_RS14385 or OIO_RS14120) and (OIO_RS15915 or OIO_RS16755 or OIO_RS11820)) or (OIO_RS16760 or OIO_RS11815 or OIO_RS15925 or OIO_RS07195)
   MetaNetX MNXR66727

34. L-cysteinylglycine transport via ABC system
   ATP [cytosol] + L-cysteinylglycine [extracellular space] + H2O [cytosol] -> ADP [cytosol] + L-cysteinylglycine [cytosol] + H+ [cytosol] + phosphate [cytosol]
   Genes: (OIO_RS10995 or OIO_RS14715 or OIO_RS18925) or (OIO_RS11005 or OIO_RS14725) or (OIO_RS14720 or OIO_RS10990) or (OIO_RS11010 or OIO_RS18380 or OIO_RS14740)
   MetaNetX MNXR1130

35. choline transport via ABC system
   ATP [cytosol] + Choline [extracellular space] + H2O [cytosol] -> ADP [cytosol] + Choline [cytosol] + H+ [cytosol] + phosphate [cytosol]
   Genes: OIO_RS11435 and OIO_RS11430 and OIO_RS11420 and OIO_RS11425
   MetaNetX MNXR1145

36. choline transport via proton symport, reversible
   Choline [extracellular space] + H+ [extracellular space] <-> Choline [cytosol] + H+ [cytosol]
   Genes: OIO_RS18120 or OIO_RS14880
   MetaNetX MNXR1146

37. Choline ABC transport
   ATP [cytosol] + Choline sulfate [extracellular space] + H2O [cytosol] -> ADP [cytosol] + Choline sulfate [cytosol] + H+ [cytosol] + phosphate [cytosol]
   Genes: OIO_RS11435 and OIO_RS11430 and OIO_RS11425 and OIO_RS11420
   MetaNetX MNXR1157

38. CO2 Transporter via Diffusion
   CO2 [extracellular space] <-> CO2 [cytosol]
   MetaNetX MNXR96810

39. cobalt transport in/out via permease (no H+)
   Co2+ [cytosol] <-> Co2+ [extracellular space]
   Genes: OIO_RS16880
   MetaNetX MNXR82021

40. L-carnitine transport via ABC system
   ATP [cytosol] + L-Carnitine [extracellular space] + H2O [cytosol] -> ADP [cytosol] + L-Carnitine [cytosol] + H+ [cytosol] + phosphate [cytosol]
   Genes: OIO_RS11435 and OIO_RS11430 and OIO_RS11425 and OIO_RS11420
   MetaNetX MNXR93923

41. Crotono-betaine ABC transport
   ATP [cytosol] + crotonobetaine [extracellular space] + H2O [cytosol] -> ADP [cytosol] + crotonobetaine [cytosol] + H+ [cytosol] + phosphate [cytosol]
   Genes: (OIO_RS15240 or OIO_RS10235) and (OIO_RS10235 or OIO_RS15240) and OIO_RS15245
   MetaNetX MNXR1315

42. D-Alanine Transport via Proton Symport
   D-alanine [extracellular space] + H+ [extracellular space] <-> D-alanine [cytosol] + H+ [cytosol]
   Genes: (OIO_RS11880 or OIO_RS11235) or (unknown gene and (OIO_RS11880 or OIO_RS11235))
   MetaNetX MNXR97135

43. Gemcitabine (2,2-difluorodeoxycytidine) Purine nucleoside ABC transporter
   ATP [cytosol] + Gemcitabine [extracellular space] + H2O [cytosol] -> ADP [cytosol] + Gemcitabine [cytosol] + H+ [cytosol] + phosphate [cytosol]

44. 2,2-Difluorodeoxyuridine export
   2,2-Difluorodeoxyuridine [cytosol] -> 2,2-Difluorodeoxyuridine [extracellular space]

45. L-Dopa/Dopamine antiport
   L-dopa [extracellular space] + Dopamine [cytosol] <-> L-dopa [cytosol] + Dopamine [extracellular space]
   Genes: 1138906.3.1139.peg or 1138906.3.1203.peg

46. L-Dopa/Dopamine antiport via Na+ and proton
   L-dopa [extracellular space] + Dopamine [cytosol] + H+ [cytosol] + Sodium [extracellular space] <-> L-dopa [cytosol] + Dopamine [extracellular space] + H+ [extracellular space] + Sodium [cytosol]
   Genes: 1138906.3.1204.peg

47. Deoxyribose transport via ABC system
   ATP [cytosol] + 2-deoxy-D-ribose [extracellular space] + H2O [cytosol] -> ADP [cytosol] + 2-deoxy-D-ribose [cytosol] + H+ [cytosol] + phosphate [cytosol]
   Genes: OIO_RS12370 and unknown genes
   MetaNetX MNXR53371

48. d_Serine transport via proton symport
   H+ [extracellular space] + D-serine [extracellular space] <-> H+ [cytosol] + D-serine [cytosol]
   Genes: OIO_RS11880 or OIO_RS11235
   MetaNetX MNXR1803

49. D-Lactate Transport via Proton Symport
   H+ [extracellular space] + D-lactate [extracellular space] <-> H+ [cytosol] + D-lactate [cytosol]
   MetaNetX MNXR97838

50. ethanol reversible transport via proton symport
   Ethanol [extracellular space] + H+ [extracellular space] <-> Ethanol [cytosol] + H+ [cytosol]

51. iron (II) transport via ABC system
   ATP [cytosol] + Fe2+ [extracellular space] + H2O [cytosol] -> ADP [cytosol] + Fe2+ [cytosol] + H+ [cytosol] + phosphate [cytosol]
   Genes: OIO_RS15260
   MetaNetX MNXR2211

52. iron (III) transport via ABC system, EC 3.6.3.30
   ATP [cytosol] + Fe3+ [extracellular space] + H2O [cytosol] -> ADP [cytosol] + Fe3+ [cytosol] + H+ [cytosol] + phosphate [cytosol]
   MetaNetX MNXR2227

53. Ferrichrome transport via ABC module
   ATP [cytosol] + Ferrichrome [extracellular space] + H2O [cytosol] -> ADP [cytosol] + Ferrichrome [cytosol] + H+ [cytosol] + phosphate [cytosol]
   Genes: OIO_RS11055 and OIO_RS11045 and OIO_RS11060
   MetaNetX MNXR2233

54. formate transport in via proton symport
   Formate [extracellular space] + H+ [extracellular space] <-> Formate [cytosol] + H+ [cytosol]
   Genes: OIO_RS11145
   MetaNetX MNXR2278

55. D-fructose transport via PEP:Pyr PTS
   D-Fructose [extracellular space] + Phosphoenolpyruvate [cytosol] -> D-Fructose 1-phosphate [cytosol] + Pyruvate [cytosol]
   Genes: (OIO_RS17190 or OIO_RS17185 or OIO_RS08900) and (OIO_RS17185 or OIO_RS08900) and OIO_RS16420 and unknown gene and (OIO_RS08900 or OIO_RS17185)
   MetaNetX MNXR82881

56. Transport of D-Fructose via Uniport
   D-Fructose [extracellular space] <-> D-Fructose [cytosol]
   MetaNetX MNXR99663

57. Galactitol transport via PEP:Pyr PTS
   galactitol [extracellular space] + Phosphoenolpyruvate [cytosol] -> Galactitol 1-phosphate [cytosol] + Pyruvate [cytosol]
   Genes: unknown gene and OIO_RS14150 and OIO_RS14160 and OIO_RS14155 and OIO_RS16420
   MetaNetX MNXR2532

58. D-galactose transport via ABC system, EC 3.6.3.17
   ATP [cytosol] + D-Galactose [extracellular space] + H2O [cytosol] -> ADP [cytosol] + D-Galactose [cytosol] + H+ [cytosol] + phosphate [cytosol]
   MetaNetX MNXR50923

59. Galactose Transport (Uniport)
   D-Galactose [extracellular space] <-> D-Galactose [cytosol]
   MetaNetX MNXR100025

60. D-Galactose Transport via Proton Symport
   D-Galactose [extracellular space] + 2 H+ [extracellular space] -> D-Galactose [cytosol] + 2 H+ [cytosol]
   Genes: OIO_RS15035

61. D-glucosamine transport via PEP:Pyr PTS
   D-Glucosamine [extracellular space] + Phosphoenolpyruvate [cytosol] -> D-Glucosamine 6-phosphate [cytosol] + Pyruvate [cytosol]
   Genes: OIO_RS16420 and unknown gene
   MetaNetX MNXR2545

62. gbbtn[c] ABC transport
   ATP [cytosol] + gamma-butyrobetaine [extracellular space] + H2O [cytosol] -> ADP [cytosol] + gamma-butyrobetaine [cytosol] + H+ [cytosol] + phosphate [cytosol]
   Genes: (OIO_RS15240 or OIO_RS10235) and OIO_RS15245 and (OIO_RS10235 or OIO_RS15240)
   MetaNetX MNXR93926

63. D-glucose transport via ABC system, EC 3.6.3.17
   ATP [cytosol] + D-glucose [extracellular space] + H2O [cytosol] -> ADP [cytosol] + D-glucose [cytosol] + H+ [cytosol] + phosphate [cytosol]
   Genes: (OIO_RS15880 and OIO_RS15870 and OIO_RS15875) or OIO_RS14665
   MetaNetX MNXR93922

64. D-glucose transport via PEP:Pyr PTS
   D-glucose [extracellular space] + Phosphoenolpyruvate [cytosol] -> D-Glucose 6-phosphate [cytosol] + Pyruvate [cytosol]
   Genes: (OIO_RS16420 and unknown genes or (OIO_RS12215 and OIO_RS12215)
   MetaNetX MNXR93928

65. L-glutamine transport via ABC system, EC 3.6.3.21
   ATP [cytosol] + L-glutamine [extracellular space] + H2O [cytosol] -> ADP [cytosol] + L-glutamine [cytosol] + H+ [cytosol] + phosphate [cytosol]
   Genes: OIO_RS13005 and unknown gene and OIO_RS08755
   MetaNetX MNXR2704

66. 4-aminobutyrate/glutamate antiport
   4-Aminobutanoate [cytosol] + L-glutamate [extracellular space] <-> 4-Aminobutanoate [extracellular space] + L-glutamate [cytosol]
   Genes: OIO_RS09855
   MetaNetX MNXR31598

67. Glycyl-L-asparagine transport via ABC system
   ATP [cytosol] + Glycyl-L-asparagine [extracellular space] + H2O [cytosol] -> ADP [cytosol] + Glycyl-L-asparagine [cytosol] + H+ [cytosol] + phosphate [cytosol]
   Genes: (OIO_RS18925 or OIO_RS14715 or OIO_RS10995) or (OIO_RS14725 or OIO_RS11005) or (OIO_RS14720 or OIO_RS10990) or (OIO_RS14740 or OIO_RS18380 or OIO_RS11010)
   MetaNetX MNXR66738

68. Glycyl-L-aspartate transport via ABC system
   ATP [cytosol] + Glycyl-L-aspartate [extracellular space] + H2O [cytosol] -> ADP [cytosol] + Glycyl-L-aspartate [cytosol] + H+ [cytosol] + phosphate [cytosol]
   Genes: (OIO_RS10995 or OIO_RS18925 or OIO_RS14715) or (OIO_RS11005 or OIO_RS14725) or (OIO_RS10990 or OIO_RS14720) or (OIO_RS18380 or OIO_RS11010 or OIO_RS14740)
   MetaNetX MNXR66732

69. Glycine betaine transport via ABC system
   ATP [cytosol] + glycine betaine [extracellular space] + H2O [cytosol] -> ADP [cytosol] + glycine betaine [cytosol] + H+ [cytosol] + phosphate [cytosol]
   Genes: ((OIO_RS15240 or OIO_RS10235) and OIO_RS15245 and (OIO_RS10235 or OIO_RS15240)) or OIO_RS13635 or OIO_RS13640 or OIO_RS15245
   MetaNetX MNXR2744

70. Gly-Cys ABC transporter
   ATP [cytosol] + Gly-Cys [extracellular space] + H2O [cytosol] -> ADP [cytosol] + Gly-Cys [cytosol] + H+ [cytosol] + phosphate [cytosol]
   Genes: (OIO_RS18925 or OIO_RS14715 or OIO_RS10995) or (OIO_RS14725 or OIO_RS11005) or (OIO_RS14720 or OIO_RS10990) or (OIO_RS18380 or OIO_RS11010 or OIO_RS14740)
   MetaNetX MNXR29608

71. Glycerol Transport via Channel
   Glycerol [cytosol] <-> Glycerol [extracellular space]
   Genes: OIO_RS11100 or OIO_RS12070
   MetaNetX MNXR100343

72. Glycyl-L-glutamine transport via ABC system
   ATP [cytosol] + Glycyl-L-glutamine [extracellular space] + H2O [cytosol] -> ADP [cytosol] + Glycyl-L-glutamine [cytosol] + H+ [cytosol] + phosphate [cytosol]
   Genes: (OIO_RS14715 or OIO_RS18925 or OIO_RS10995) or (OIO_RS14725 or OIO_RS11005) or (OIO_RS14720 or OIO_RS10990) or (OIO_RS14740 or OIO_RS11010 or OIO_RS18380)
   MetaNetX MNXR66739

73. Glycyl-L-glutamate transport via ABC system
   ATP [cytosol] + Glycyl-L-glutamate [extracellular space] + H2O [cytosol] -> ADP [cytosol] + Glycyl-L-glutamate [cytosol] + H+ [cytosol] + phosphate [cytosol]
   Genes: (OIO_RS10995 or OIO_RS14715 or OIO_RS18925) or (OIO_RS11005 or OIO_RS14725) or (OIO_RS14720 or OIO_RS10990) or (OIO_RS18380 or OIO_RS11010 or OIO_RS14740)
   MetaNetX MNXR66729

74. Transport of Glycylleucine by the Apical Pept1 Amino Acid Transporters
   Glycylleucine [extracellular space] + H+ [extracellular space] -> Glycylleucine [cytosol] + H+ [cytosol]
   Genes: (OIO_RS14715 or OIO_RS18925 or OIO_RS10995) or (OIO_RS14725 or OIO_RS11005) or (OIO_RS10990 or OIO_RS14720) or (OIO_RS18380 or OIO_RS11010 or OIO_RS14740)
   MetaNetX MNXR100350

75. Glycyl-L-methionine transport via ABC system
   ATP [cytosol] + Glycyl-L-methionine [extracellular space] + H2O [cytosol] -> ADP [cytosol] + Glycyl-L-methionine [cytosol] + H+ [cytosol] + phosphate [cytosol]
   Genes: (OIO_RS10995 or OIO_RS18925 or OIO_RS14715) or (OIO_RS14725 or OIO_RS11005) or (OIO_RS14720 or OIO_RS10990) or (OIO_RS11010 or OIO_RS18380 or OIO_RS14740)
   MetaNetX MNXR66730

76. Glycyl-L-phenylalanine transport via ABC system
   ATP [cytosol] + Glycylphenylalanine [extracellular space] + H2O [cytosol] -> ADP [cytosol] + Glycylphenylalanine [cytosol] + H+ [cytosol] + phosphate [cytosol]
   Genes: (OIO_RS10995 or OIO_RS18925 or OIO_RS14715) or (OIO_RS14725 or OIO_RS11005) or (OIO_RS14720 or OIO_RS10990) or (OIO_RS11010 or OIO_RS18380 or OIO_RS14740)
   MetaNetX MNXR29610

Subsystem: Transport, extracellular